One subsystem of The Consensus Genome-Scale Metabolic Model of Yeast (hongzhonglu/digital_cell_course), a genome-scale metabolic model of Saccharomyces cerevisiae S288C: 13 reactions and 22 genes.

reaction | equation | compartment | EC | gene rule | PMID
5-aminolevulinate synthase | H+ + L-glycine + succinyl-CoA => 5-aminolevulinate + CO2 + CoA | mitochondrion | 2.3.1.37 | HEM1 [YDR232W] | -
porphobilinogen synthase | 2 5-aminolevulinate => H+ + 2 H2O + porphobilinogen | cytoplasm | 4.2.1.24 | HEM2 [YGL040C] | -
hydroxymethylbilane synthase | H2O + 4 porphobilinogen => 4 ammonium + preuroporphyrinogen | cytoplasm | 2.5.1.61 | HEM3 [YDL205C] | -
uroporphyrinogen-III synthase | preuroporphyrinogen => H2O + uroporphyrinogen III | cytoplasm | 4.2.1.75 | HEM4 [YOR278W] | -
uroporphyrinogen decarboxylase (uroporphyrinogen III) | 4 H+ + uroporphyrinogen III => 4 CO2 + coproporphyrinogen III | cytoplasm | 4.1.1.37 | HEM12 [YDR047W] | -
coproporphyrinogen oxidase (O2 required) | coproporphyrinogen III + 2 H+ + oxygen => 2 CO2 + 2 H2O + protoporphyrinogen | cytoplasm | 1.3.3.3 | HEM13 [YDR044W] | -
uroporphyrinogen methyltransferase | 2 S-adenosyl-L-methionine + uroporphyrinogen III => H+ + precorrin-2 + 2 S-adenosyl-L-homocysteine | cytoplasm | 2.1.1.107 | MET1 [YKR069W] | -
protoporphyrinogen oxidase | 3 oxygen + 2 protoporphyrinogen => 6 H2O + 2 protoporphyrin | mitochondrion | 1.3.3.4 | HEM14 [YER014W] | -
ferrochelatase | iron(2+) + protoporphyrin => ferroheme b + 2 H+ | mitochondrion | 4.99.1.1 | HEM15 [YOR176W] | -
Heme O synthase | farnesyl diphosphate + ferroheme b + H2O => diphosphate + heme o | mitochondrion | 2.5.1.- | COX10 [YPL172C] | 11788607
heme O monooxygenase | heme o + NADH + oxygen => H2O + heme a + NAD | mitochondrion | 1.18.1.6 | COX15 [YER141W] or (ARH1 [YDR376W] and YAH1 [YPL252C]) | 11788607
Cytochrome c apocytochrome-c-lyase | Cytochrome c <=> ferroheme b + Apocytochrome c | mitochondrion | 4.4.1.17, 4.4.1.- | CYC3 [YAL039C] or CYT2 [YKL087C] | -
Fe(II):NADP+ oxidoreductase | NADPH [cytoplasm] + 2 iron(3+) [extracellular] <=> H+ [cytoplasm] + 2 iron(2+) [cytoplasm] + NADP(+) [cytoplasm] | several | 1.16.1.7 | FRE8 [YLR047C] or FRE2 [YKL220C] or FRE1 [YLR214W] or FRE4 [YNR060W] or FRE7 [YOL152W] or FRE3 [YOR381W] or FRE5 [YOR384W] | -

Subsystem: Porphyrin and chlorophyll metabolism